glycolysis III (from glucose) in Megasphaera elsdenii
Subsystem of Generated by homology with MetaCyc database (JunGeng/Microbiota-D3), a genome-scale metabolic model of Megasphaera elsdenii. It holds 9 reactions and 14 genes.

- ATP + D-Glucose -> ADP + D-glucose-6-phosphate + H+ in the system. glucokinase;alpha-D-glucopyranose 6-kinase;ATP:D-glucose 6-phosphotransferase;hexokinase (EC 2.7.1.1, 2.7.1.2), encoded by WP_054335965.1 or WP_054335989.1 or WP_054336004.1.
- D-glucose-6-phosphate <-> beta-D-fructofuranose 6-phosphate in the system. phosphohexose isomerase;phosphoglucose isomerase;glucose-6-phosphate isomerase;Glucose-6-phosphate isomerase;glucose 6-phosphate isomerase (EC 5.3.1.9), encoded by WP_054335892.1.
- ATP + beta-D-fructofuranose 6-phosphate -> ADP + beta-D-fructose 1,6-bisphosphate + H+ in the system. 6-phosphofructokinase;6-phosphofructose kinase (EC 2.7.1.11), encoded by WP_036204186.1.
- D-glyceraldehyde 3-phosphate + NAD+ + phosphate <-> 3-phospho-D-glyceroyl-phosphate + NADH + H+ in the system. glyceraldehyde-3-phosphate dehydrogenase;NAD-dependent glyceraldehyde-3-phosphate dehydrogenase;NAD+-dependent glyceraldehyde-3-phosphate dehydrogenase;glyceraldehyde 3-phosphate dehydrogenase (EC 1.2.1.12), encoded by WP_054336209.1.
- ATP + 3-phospho-D-glycerate <-> ADP + 3-phospho-D-glyceroyl-phosphate in the system. phosphoglycerate kinase;3-phosphoglycerate kinase (EC 2.7.2.3), encoded by WP_054336211.1.
- 2-phospho-D-glycerate <-> 3-phospho-D-glycerate in the system. 2,3-bisphosphoglycerate-independent phosphoglycerate mutase;2,3-bisphosphoglycerate-dependent phosphoglycerate mutase;cofactor-independent phosphoglycerate mutase (EC 5.4.2.12), encoded by WP_022498228.1 or WP_054336210.1 or WP_054336272.1.
- 2-phospho-D-glycerate <-> phosphoenolpyruvate + H2O in the system. enolase;phosphoglycerate enolase;phosphopyruvate hydratase (EC 4.2.1.11), encoded by WP_054336014.1.
- ADP + phosphoenolpyruvate + H+ -> ATP + pyruvate in the system. pyruvate kinase (EC 2.7.1.40), encoded by WP_014016291.1 or WP_054336129.1.
- D-glyceraldehyde 3-phosphate <-> glycerone phosphate in the system. triose phosphate isomerase;D-glyceraldehyde-3-phosphate aldose-ketose-isomerase;triosephosphate isomerase;triose-phosphate isomerase (EC 5.3.1.1), encoded by WP_054336212.1.